Transport in an organism or community that the file does not name
Subsystem of bg11-EX_photon_e:706.676-1_a_sunrise_30Context_Model (extrevaro/e-merlin), a genome-scale metabolic model of an organism or community that the file does not name. It holds 8 reactions and 32 genes.
The model file names no subsystems; reactions are grouped by the subsystem or pathway that their identifiers have in BiGG, VMH, KEGG or MetaCyc, so a group may be only a fragment of its pathway.

1. Glycine transport via ABC system
   H2O [cytosol] + ATP C10H12N5O13P3 [cytosol] + Glycine [periplasm] -> ADP C10H12N5O10P2 [cytosol] + H+ [cytosol] + Phosphate [cytosol] + Glycine [cytosol]
   Genes: SGL_RS07665 and SGL_RS11390 and SGL_RS12165 and SGL_RS14000 and SGL_RS14915

2. Ammonia ireversible transport (periplasm)
   H+ [periplasm] + Ammonium [periplasm] -> H+ [cytosol] + Ammonium [cytosol]
   Genes: SGL_RS03810 or SGL_RS15695 or SGL_RS16895

3. Photon transport ext
   Light [extracellular space] <-> Light [periplasm]

4. Photon transport pp
   Light [periplasm] <-> Light [cytosol]

5. Active co2 transporter facilitator (tilacoide)
   H2O [cytosol] + 3 H+ [cytosol] + NADPH [cytosol] + Plastoquinone [thylakoid lumen] + CO2 [periplasm] -> NADP+ [cytosol] + 3 H+ [thylakoid lumen] + Bicarbonate [cytosol] + Plastoquinol [thylakoid lumen]
   Genes: SGL_RS02610 and SGL_RS06280 and SGL_RS06285 and SGL_RS06290 and SGL_RS06295 and SGL_RS08920 and SGL_RS09745 and SGL_RS09755 and SGL_RS09760 and SGL_RS09990 and SGL_RS10725 and SGL_RS10730 and SGL_RS10735 and SGL_RS11490 and SGL_RS15190 and SGL_RS16595 and SGL_RS16985 and SGL_RS16990 and SGL_RS16995 and SGL_RS17000

6. Glucosylglycerol ABC transporter (periplasm)
   H2O [cytosol] + ATP C10H12N5O13P3 [cytosol] + 2-(beta-D-Glucosyl)-sn-glycerol [periplasm] -> ADP C10H12N5O10P2 [cytosol] + H+ [cytosol] + Phosphate [cytosol] + 2-(beta-D-Glucosyl)-sn-glycerol [cytosol]
   Genes: SGL_RS16640 and SGL_RS16645 and SGL_RS16650 and SGL_RS17635

7. L-serine transport via ABC system (periplasm)
   H2O [cytosol] + ATP C10H12N5O13P3 [cytosol] + L-Serine [periplasm] -> ADP C10H12N5O10P2 [cytosol] + H+ [cytosol] + Phosphate [cytosol] + L-Serine [cytosol]
   Genes: SGL_RS07665 and SGL_RS11390 and SGL_RS12165 and SGL_RS14000 and SGL_RS14915

8. Sucrose ABC transporter (periplasm)
   H2O [cytosol] + ATP C10H12N5O13P3 [cytosol] + Sucrose C12H22O11 [periplasm] -> ADP C10H12N5O10P2 [cytosol] + H+ [cytosol] + Phosphate [cytosol] + Sucrose C12H22O11 [cytosol]
   Genes: SGL_RS16640 and SGL_RS16645 and SGL_RS16650 and SGL_RS17635

Genes: SGL_RS07665, SGL_RS11390, SGL_RS12165, SGL_RS14000, SGL_RS14915, SGL_RS03810, SGL_RS15695, SGL_RS16895, SGL_RS02610, SGL_RS06280, SGL_RS06285, SGL_RS06290, SGL_RS06295, SGL_RS08920, SGL_RS09745, SGL_RS09755, SGL_RS09760, SGL_RS09990, SGL_RS10725, SGL_RS10730, SGL_RS10735, SGL_RS11490, SGL_RS15190, SGL_RS16595, SGL_RS16985, SGL_RS16990, SGL_RS16995, SGL_RS17000, SGL_RS16640, SGL_RS16645, SGL_RS16650, SGL_RS17635